KBase model GCF_000012545.1: Inositol phosphate metabolism
Organism: Methanosphaera stadtmanae DSM 3091
3 reactions and 2 genes.
The model file names no subsystems; reactions are grouped by the subsystem or pathway that their identifiers have in BiGG, VMH, KEGG or MetaCyc, so a group may be only a fragment of its pathway.

reaction | equation | compartment | EC | gene rule | PMID
rxn00881_c0: 1D-myo-Inositol 1-phosphate phosphohydrolase | H2O + Inositol 1-phosphate -> Phosphate + L-Inositol | cytosol | 3.1.3.25 | MSP_RS06595 | -
rxn00609_c0: myo-Inositol-1-phosphate synthase | Inositol 1-phosphate <-> D-glucose-6-phosphate | cytosol | - | MSP_RS05780 | -
rxn00882_c0: 1D-myo-Inositol 4-phosphate phosphohydrolase | H2O + Inositol 4-phosphate -> Phosphate + L-Inositol | cytosol | 3.1.3.25 | MSP_RS06595 | -